filtered-Reactions.tbl (DriesClose/Validation-PaRMMoSaHN): D-sorbitol biosynthesis I
Organism: an organism or community that the file does not name
4 reactions and 1 gene.

- D-glucose-6-phosphate ⇌ D-fructose-6-phosphate in the cytosol. D-glucose-6-phosphate aldose-ketose-isomerase (EC 5.3.1.9), encoded by NOEMGP_13320.
- beta-D-Glucose 6-phosphate ⇌ D-fructose-6-phosphate in the cytosol. beta-D-Glucose 6-phosphate ketol-isomerase (EC 5.3.1.9), encoded by NOEMGP_13320.
- D-glucose-6-phosphate ⇌ beta-D-Glucose 6-phosphate in the cytosol. alpha-D-Glucose 6-phosphate ketol-isomerase (EC 5.3.1.9), encoded by NOEMGP_13320.
- 6-O-phosphonato-alpha-D-glucopyranose ⇌ 6-O-phosphonato-beta-D-fructofuranose in the cytosol. alpha-D-Glucose 6-phosphate ketol-isomerase (EC 5.3.1.9), encoded by NOEMGP_13320.